A KEGG organism pathway
Organism: Burkholderia pseudomallei 1106a (Prokaryotes > Bacteria > Betaproteobacteria > Burkholderia)
Genes are placed on KEGG's reference pathway by orthology. The organism may not use every step.
Only part of this genome's gene assignments is listed here.

[Reactions]
trans,trans-Farnesyl diphosphate => Presqualene diphosphate. 2 trans,trans-Farnesyl diphosphate <=> Diphosphate + Presqualene diphosphate (R00702, EC 2.5.1.21). Catalysed by farnesyl-diphosphate farnesyltransferase: BURPS1106A_A0327.
Presqualene diphosphate => Squalene. Presqualene diphosphate + NADPH + H+ <=> Diphosphate + Squalene + NADP+ (R02872, EC 2.5.1.21). Catalysed by farnesyl-diphosphate farnesyltransferase: BURPS1106A_A0327.

Name of this pathway: Steroid biosynthesis - Burkholderia pseudomallei 1106a
KEGG pathway bpl00100
Class: Metabolism > Lipid metabolism
